Pathway: O-Antigen nucleotide sugar biosynthesis - Brucella sp. 09RB8471
KEGG pathway brj00541
Organism: Brucella sp. 09RB8471 (Prokaryotes > Bacteria > Alphaproteobacteria > Brucella)
The steps and any description are KEGG's general ones. This genome's genes are matched to them by orthology.
Class: Metabolism > Glycan biosynthesis and metabolism

GDP-L-Fuc biosynthesis, GDP-Man => GDP-L-Fuc (module M01016, complete in this genome)
Step 1: GDP-mannose => GDP-4-dehydro-6-deoxy-D-mannose. GDP-mannose <=> GDP-4-dehydro-6-deoxy-D-mannose + H2O (R00888, EC 4.2.1.47). Catalysed by GDPmannose 4,6-dehydratase: BKD03_02845.
Step 2: GDP-4-dehydro-6-deoxy-D-mannose => GDP-L-fucose. GDP-L-fucose + NADP+ <=> GDP-4-dehydro-6-deoxy-D-mannose + NADPH + H+ (R05692, EC 1.1.1.271). Catalysed by GDP-L-fucose synthase: BKD03_02840.

CMP-KDO biosynthesis, ribulose-5P => CMP-KDO (module M00063, partly present)
Step 1: D-Ribulose 5-phosphate <=> D-Arabinose 5-phosphate. D-Arabinose 5-phosphate <=> D-Ribulose 5-phosphate (R01530, EC 5.3.1.13). Catalysed by arabinose-5-phosphate isomerase: BKD03_01150.
Step 2: D-Arabinose 5-phosphate => 3-Deoxy-D-manno-octulosonate 8-phosphate. 3-Deoxy-D-manno-octulosonate 8-phosphate + Orthophosphate <=> Phosphoenolpyruvate + D-Arabinose 5-phosphate + H2O (R03254, EC 2.5.1.55). Catalysed by 2-dehydro-3-deoxyphosphooctonate aldolase (KDO 8-P synthase): BKD03_16430.
Step 3: 3-Deoxy-D-manno-octulosonate 8-phosphate => 3-Deoxy-D-manno-octulosonate. Reaction R03350. No gene is listed for this step.
Step 4: 3-Deoxy-D-manno-octulosonate => CMP-3-deoxy-D-manno-octulosonate. CTP + 3-Deoxy-D-manno-octulosonate <=> Diphosphate + CMP-3-deoxy-D-manno-octulosonate (R03351, EC 2.7.7.38). Catalysed by 3-deoxy-manno-octulosonate cytidylyltransferase (CMP-KDO synthetase): BKD03_10660.

Further reactions
UDP-glucose => UDP-glucuronate. UDP-glucose + H2O + 2 NAD+ <=> UDP-glucuronate + 2 NADH + 2 H+ (R00286, EC 1.1.1.22). Catalysed by UDPglucose 6-dehydrogenase: BKD03_03970.
N-Acetyl-D-mannosamine => N-Acetyl-D-mannosamine 6-phosphate. ATP + N-Acetyl-D-mannosamine <=> ADP + N-Acetyl-D-mannosamine 6-phosphate (R02705, EC 2.7.1.60). Catalysed by N-acetylmannosamine-6-phosphate 2-epimerase / N-acetylmannosamine kinase: BKD03_02805.
D-Glucose 1-phosphate <=> CDP-glucose. CTP + D-Glucose 1-phosphate <=> Diphosphate + CDP-glucose (R00956, EC 2.7.7.33). Catalysed by glucose-1-phosphate cytidylyltransferase: BKD03_02955.
UDP-2-acetamido-2-deoxy-alpha-D-ribo-hex-3-uluronate => UDP-2-acetamido-3-amino-2,3-dideoxy-alpha-D-glucuronate. UDP-2-acetamido-2-deoxy-alpha-D-ribo-hex-3-uluronate + L-Glutamate <=> UDP-2-acetamido-3-amino-2,3-dideoxy-alpha-D-glucuronate + 2-Oxoglutarate (R10141, EC 2.6.1.98). Catalysed by UDP-2-acetamido-2-deoxy-ribo-hexuluronate aminotransferase: BKD03_13830.
dTDP-4-oxo-6-deoxy-D-glucose <=> dTDP-4-dehydro-beta-L-rhamnose (R06514, EC 5.1.3.13). Catalysed by dTDP-4-dehydrorhamnose 3,5-epimerase: BKD03_02945.
D-Mannose 1-phosphate <=> GDP-mannose. GTP + D-Mannose 1-phosphate <=> Diphosphate + GDP-mannose (R00885, EC 2.7.7.13). Catalysed by mannose-1-phosphate guanylyltransferase / mannose-6-phosphate isomerase: BKD03_02540.
D-Glucose 1-phosphate <=> UDP-glucose. UTP + D-Glucose 1-phosphate <=> Diphosphate + UDP-glucose (R00289, EC 2.7.7.9). Catalysed by UTP--glucose-1-phosphate uridylyltransferase: BKD03_01140.
N-Acetyl-alpha-D-glucosamine 1-phosphate => UDP-N-acetyl-alpha-D-glucosamine. UTP + N-Acetyl-alpha-D-glucosamine 1-phosphate <=> Diphosphate + UDP-N-acetyl-alpha-D-glucosamine (R00416, EC 2.7.7.23). Catalysed by bifunctional UDP-N-acetylglucosamine pyrophosphorylase / glucosamine-1-phosphate N-acetyltransferase: BKD03_03815.

Modules complete in this genome
GDP-L-Fuc biosynthesis, GDP-Man => GDP-L-Fuc (M01016)
